A KEGG organism pathway
Organism: Pyrus communis (pear) (Eukaryotes > Plants > Eudicots > Rose family)
Genes are placed on KEGG's reference pathway by orthology. The organism may not use every step.
Only part of this genome's gene assignments is listed here.

## Reaction sequence 1
(1) UDP-glucose => UDP-4-dehydro-6-deoxy-D-glucose. UDP-glucose <=> UDP-4-dehydro-6-deoxy-D-glucose + H2O (R00293, EC 4.2.1.76). Catalysed by UDP-glucose 4,6-dehydratase: 137741040.
(2) UDP-4-dehydro-6-deoxy-D-glucose <=> UDP-4-keto-rhamnose (R08704, EC 1.1.1.-, 5.1.3.-). Catalysed by 3,5-epimerase/4-reductase: 137711243.
(3) UDP-4-keto-rhamnose => UDP-L-rhamnose. UDP-4-keto-rhamnose + NADPH + H+ <=> UDP-L-rhamnose + NADP+ (R08705, EC 1.1.1.-). Catalysed by 3,5-epimerase/4-reductase: 137711243.

## Reaction sequence 2
(1) myo-Inositol => D-Glucuronate. myo-Inositol + Oxygen <=> D-Glucuronate + H2O (R01184, EC 1.13.99.1). Catalysed by inositol oxygenase: 137732226.
(2) D-Glucuronate => D-Glucuronate 1-phosphate. ATP + D-Glucuronate <=> ADP + D-Glucuronate 1-phosphate (R01476, EC 2.7.1.43). Catalysed by glucuronokinase: 137740892.
(3) D-Glucuronate 1-phosphate => UDP-glucuronate. UTP + D-Glucuronate 1-phosphate <=> Diphosphate + UDP-glucuronate (R01381, EC 2.7.7.64). Catalysed by UDP-sugar pyrophosphorylase: USP (137709482).

## Reaction sequence 3
(1) D-Mannose => D-Mannose 6-phosphate. ATP + D-Mannose <=> ADP + D-Mannose 6-phosphate (R01326, EC 2.7.1.1). Catalysed by hexokinase: 137708269, 137715033, 137731329, HXK3 (137742951), 137746471.
(2) D-Mannose 6-phosphate <=> D-Mannose 1-phosphate (R01818, EC 5.4.2.8). Catalysed by phosphomannomutase: 137719679, 137735013.
(3) D-Mannose 1-phosphate => GDP-mannose. GTP + D-Mannose 1-phosphate <=> Diphosphate + GDP-mannose (R00885, EC 2.7.7.13). Catalysed by mannose-1-phosphate guanylyltransferase: 137707939.

## Reaction sequence 4 (genes listed for only part of it)
(1) alpha-D-Glucose => alpha-D-Glucose 6-phosphate. ATP + alpha-D-Glucose <=> ADP + alpha-D-Glucose 6-phosphate (R01786, EC 2.7.1.1). Catalysed by hexokinase: 137708269, 137715033, 137731329, HXK3, 137746471.
(2) alpha-D-Glucose 6-phosphate => D-Glucose 1-phosphate. Reaction R00959.
(3) D-Glucose 1-phosphate => UDP-glucose. UTP + D-Glucose 1-phosphate <=> Diphosphate + UDP-glucose (R00289, EC 2.7.7.64, 2.7.7.9). Catalysed by UTP--glucose-1-phosphate uridylyltransferase: 137733992, 137738814, 137747046; UDP-sugar pyrophosphorylase: USP.

## Reaction sequence 5 (genes listed for only part of it)
(1) UDP-glucose => UDP-glucuronate. Reaction R00286.
(2) UDP-glucuronate => UDP-D-xylose. UDP-glucuronate <=> UDP-D-xylose + CO2 (R01384, EC 4.1.1.35). Catalysed by UDP-glucuronate decarboxylase: UXS4 (137714949), 137719675, 137722550, 137744953; UDP-apiose/xylose synthase: 137741698.
(3) UDP-D-xylose <=> UDP-L-arabinose. UDP-L-arabinose <=> UDP-D-xylose (R01473, EC 5.1.3.5). Catalysed by UDP-arabinose 4-epimerase: 137725366.

## Reaction sequence 6
(1) L-Fucose => L-Fucose 1-phosphate. ATP + L-Fucose <=> ADP + L-Fucose 1-phosphate (R03161, EC 2.7.1.52). Catalysed by fucokinase / fucose-1-phosphate guanylyltransferase: FKGP (137734132).
(2) L-Fucose 1-phosphate => GDP-L-fucose. GTP + L-Fucose 1-phosphate <=> Diphosphate + GDP-L-fucose (R01951, EC 2.7.7.30). Catalysed by fucokinase / fucose-1-phosphate guanylyltransferase: FKGP.

## Further reactions
  D-Arabinose 5-phosphate => 3-Deoxy-D-manno-octulosonate 8-phosphate. 3-Deoxy-D-manno-octulosonate 8-phosphate + Orthophosphate <=> Phosphoenolpyruvate + D-Arabinose 5-phosphate + H2O (R03254, EC 2.5.1.55). Catalysed by 2-dehydro-3-deoxyphosphooctonate aldolase (KDO 8-P synthase): 137728686.
  N-Acetyl-D-glucosamine 6-phosphate <=> N-Acetyl-alpha-D-glucosamine 1-phosphate (R08193, EC 5.4.2.3). Catalysed by phosphoacetylglucosamine mutase: 137709903.
  alpha-D-Galactose 1-phosphate => UDP-alpha-D-galactose. UDP-glucose + alpha-D-Galactose 1-phosphate <=> D-Glucose 1-phosphate + UDP-alpha-D-galactose (R00955, EC 2.7.7.12). Catalysed by UDPglucose--hexose-1-phosphate uridylyltransferase: 137745365.
  beta-L-Arabinose 1-phosphate => UDP-L-arabinose. UTP + beta-L-Arabinose 1-phosphate <=> Diphosphate + UDP-L-arabinose (R03077, EC 2.7.7.64). Catalysed by UDP-sugar pyrophosphorylase: USP.
  GDP-4-dehydro-6-deoxy-D-mannose => GDP-L-fucose. GDP-L-fucose + NADP+ <=> GDP-4-dehydro-6-deoxy-D-mannose + NADPH + H+ (R05692, EC 1.1.1.271). Catalysed by GDP-L-fucose synthase: 137725676.
  UDP-glucuronate <=> UDP-D-galacturonate (R01385, EC 5.1.3.6). Catalysed by UDP-glucuronate 4-epimerase: GAE6 (137722458), 137733120, 137734127, 137734773, 137747413.
  UDP-glucose <=> UDP-alpha-D-galactose (R00291, EC 5.1.3.2). Catalysed by UDP-glucose 4-epimerase: 137713222, 137722435.
  D-Glucose 1-phosphate => ADP-glucose. ATP + D-Glucose 1-phosphate <=> Diphosphate + ADP-glucose (R00948, EC 2.7.7.27). Catalysed by glucose-1-phosphate adenylyltransferase: 137707533, 137707720, 137718224, 137720199, 137725699, 137727798, APL1 (137731275), 137739855.
  GDP-mannose <=> GDP-L-galactose (R00889, EC 5.1.3.18). Catalysed by GDP-D-mannose 3', 5'-epimerase: 137745129.
  GDP-mannose <=> GDP-L-gulose (R07672, EC 5.1.3.18). Catalysed by GDP-D-mannose 3', 5'-epimerase: 137745129.
  UDP-glucose => UDP-6-sulfoquinovose. UDP-glucose + Sulfite <=> UDP-6-sulfoquinovose + H2O (R05775, EC 3.13.1.1). Catalysed by UDP-sulfoquinovose synthase: SQD1 (137739219).
  UDP-glucuronate => UDP-apiose. UDP-glucuronate <=> UDP-apiose + CO2 (R01386). Catalysed by UDP-apiose/xylose synthase: 137741698.
  UDP-L-arabinose <=> UDP-L-arabinofuranose (R09009, EC 5.4.99.30). Catalysed by reversibly glycosylated polypeptide / UDP-arabinopyranose mutase: 137708865.
  D-Fructose => D-Fructose 6-phosphate. ATP + D-Fructose <=> ADP + D-Fructose 6-phosphate (R00760, EC 2.7.1.1, 2.7.1.4). Catalysed by hexokinase: 137708269, 137715033, 137731329, HXK3, 137746471; fructokinase: 137708241, 137720068.
  D-Glucosamine => D-Glucosamine 6-phosphate. ATP + D-Glucosamine <=> ADP + D-Glucosamine 6-phosphate (R01961, EC 2.7.1.1). Catalysed by hexokinase: 137708269, 137715033, 137731329, HXK3, 137746471.

This pathway is Biosynthesis of nucleotide sugars - Pyrus communis (pear).
KEGG pathway pcox01250
Class: Pathway map

## Modules complete in this genome
  UDP-Glc biosynthesis, Glc => UDP-Glc (M00549)
  UDP-GlcNAc biosynthesis, eukaryotes, Fru-6P => UDP-GlcNAc (M00892)
  UDP-L-Ara biosynthesis, L-Ala => UDP-L-Ala (M00998)
  UDP-Xyl/L-Ara biosynthesis, UDP-Glc => UDP-Xyl => UDP-L-Ala (M00997)
  UDP-GlcA/GalA biosynthesis, UDP-Glc => UDP-GlcA => UDP-GalA (M00999)
  UDP-L-Rha biosynthesis, UDP-Glc => UDP-L-Rha (M01021)
  UDP-GlcA biosynthesis, myo-inositol => GlcA => UDP-GlcA (M00994)
  UDP-GlcNAc biosynthesis, GlcNAc => UDP-GlcNAc (M01003)
  GDP-Man biosynthesis, Man => GDP-Man (M01015)
  GDP-L-Fuc biosynthesis, L-Fuc => GDP-L-Fuc (M01001)
  GDP-Man biosynthesis, Fru-6P => GDP-Man (M01000)
